One subsystem of Bacillus subtilis subsp. subtilis str. 168 SEED model (ModelSEED/ProjectNotebooks), a genome-scale metabolic model of Bacillus subtilis subsp. subtilis str. 168: 5 reactions and 6 genes.

1. Acetyl-CoA:maltose O-acetyltransferase, EC 2.3.1.79
   Acetyl-CoA + Maltose → CoA + Acetyl-maltose  (cytosol)
   Genes: peg.4091

2. Maltose-6'-phosphate 6-phosphoglucohydrolase, EC 3.2.1.122
   H2O + maltose-6-phosphate ⇌ D-Glucose + D-glucose-6-phosphate  (cytosol)
   Genes: peg.818

3. Maltose:orthophosphate 1-beta-D-glucosyltransferase, EC 2.4.1.8
   Phosphate + H+ + Maltose ⇌ D-Glucose + beta-D-Glucose 1-phosphate  (cytosol)
   Genes: peg.3463

4. alpha-D-Glucoside glucohydrolase, EC 3.2.1.20
   H2O + Maltose ⇌ 2 D-Glucose  (cytosol)
   Genes: (peg.285) or (peg.3132)

5. beta-D-Glucose 1-phosphate 1,6-phosphomutase, EC 5.4.2.6
   beta-D-Glucose 1-phosphate ⇌ beta-D-Glucose 6-phosphate  (cytosol)
   Genes: peg.3461

Subsystem: Maltose and Maltodextrin Utilization